One subsystem of Path2Models BMID000000141992, a genome-scale metabolic model of Mycoplasma hyorhinis GDL-1: 6 reactions and 4 genes.
The model assigns no subsystems; reactions are grouped by the KEGG pathway of their KEGG reaction, so a group may be only a fragment of its pathway. Arrows are two-way because the pipeline did not curate directions.

reaction | equation | compartment | EC | gene rule | PMID
ATP:dephospho-CoA 3'-phosphotransferase | H(+) + CoA + ADP ⇌ ATP + 3'-dephospho-CoA(2-) | intracellular | 2.7.1.24 | MYM_0684 or MetaCyc_GJVH_684_MONOMER | -
ATP:pantetheine-4'-phosphate adenylyltransferase | H(+) + ATP + D-pantetheine 4'-phosphate ⇌ diphosphate(3-) + 3'-dephospho-CoA(2-) | intracellular | 2.7.7.3 | - | -
(R)-4'-Phosphopantothenate:L-cysteine ligase | (R)-4'-phosphopantothenate + L-cysteine zwitterion + CTP(3-) ⇌ H(+) + diphosphate(3-) + CMP + N-[(R)-4-phosphonatopantothenoyl]-L-cysteinate | intracellular | 6.3.2.5 | - | -
N-[(R)-4'-Phosphopantothenoyl]-L-cysteine carboxy-lyase | H(+) + N-[(R)-4-phosphonatopantothenoyl]-L-cysteinate ⇌ CO(2) + D-pantetheine 4'-phosphate | intracellular | 4.1.1.36 | - | -
[Acyl-carrier-protein] 4'-pantetheine-phosphohydrolase | H2O + holo-[acyl-carrier protein] ⇌ apo-[acyl-carrier protein] + D-pantetheine 4'-phosphate | intracellular | 3.1.4.14 | - | -
CoA:apo-[acyl-carrier-protein] pantetheinephosphotransferase | CoA + apo-[acyl-carrier protein] ⇌ adenosine 3',5'-bisphosphate + holo-[acyl-carrier protein] | intracellular | 2.7.8.-, 2.7.8.7 | MYM_0430 or MetaCyc_GJVH_430_MONOMER | -

Subsystem: Pantothenate and CoA biosynthesis